For modelling purposes in Saccharomyces cerevisiae
Subsystem of Lahtvee2016 - Automatically generated model for S. cerevisiae - osmo600_2 (BioModels MODEL1511100016), a genome-scale metabolic model of Saccharomyces cerevisiae. It holds 10 reactions.

1. Farnesene synthase
   2-trans,6-trans-farnesyl diphosphate => diphosphate + beta-farnesene  (cytosol)

2. 3-hydroxy-3-methylglutaryl-coenzyme A reductase 1, EC 1.1.1.34
   2 NADH + (S)-3-hydroxy-3-methylglutaryl-CoA => 2 NAD(+) + CoA + (R)-mevalonate  (cytosol)

3. Acetaldehyde dehydrogenase (acetylating)
   NAD(+) + CoA + acetaldehyde => NADH + acetyl-CoA  (cytosol)

4. phosphotransacetylase
   CoA + acetyl phosphate <=> acetyl-CoA + phosphate  (cytosol)

5. Farnesene synthesis (NADH)
   9 ATP + 6 NADH + 9 acetyl-CoA + 3 H2O => 9 ADP + 6 NAD(+) + 9 CoA + 3 CO2 + 3 phosphate + 3 diphosphate + beta-farnesene  (cytosol)

6. Farnesene synthesis (NADPH)
   9 ATP + 6 NADPH + 9 acetyl-CoA + 3 H2O => 9 ADP + 6 NADP(+) + 9 CoA + 3 CO2 + 3 phosphate + 3 diphosphate + beta-farnesene  (cytosol)

7. phosphoketolase
   D-xylulose 5-phosphate + phosphate => D-glyceraldehyde 3-phosphate + H2O + acetyl phosphate  (cytosol)

8. diphosphate-fructose-6-phosphate 1-phosphotransferase
   beta-D-fructofuranose 6-phosphate + diphosphate => beta-D-fructofuranose 1,6-bisphosphate + phosphate  (cytosol)

9. Second phosphoketolase
   beta-D-fructofuranose 6-phosphate + phosphate => D-erythrose 4-phosphate + H2O + acetyl phosphate  (cytosol)

Boundary reactions, cytosol, leaves the system: beta-farnesene.